Pathway: beta-Lactam resistance - Escherichia coli UMNK88 (ETEC, porcine)
KEGG pathway eun01501
Organism: Escherichia coli UMNK88 (ETEC, porcine) (Prokaryotes > Bacteria > Enterobacteria > Escherichia)
The steps and any description are KEGG's general ones. This genome's genes are matched to them by orthology.
Class: Human Diseases > Drug resistance: antimicrobial

Interactions and regulation (reference wiring, genes placed by orthology)
  UMNK88_1082 [ompF] activates beta-Lactam antibiotics.
  beta-Lactam antibiotics inhibits UMNK88_4162 [mrcA], mrdA, UMNK88_84 [ftsI] and the complex of acrB + acrA + UMNK88_3788 [tolC].
  beta-Lactam antibiotics indirectly activates UMNK88_483 [ampG] and UMNK88_1563 [oppA] group (UMNK88_1563 [oppA], UMNK88_1667 [oppA], UMNK88_1564 [oppB], UMNK88_1565 [oppC], UMNK88_1566 [oppD], UMNK88_1567 [oppF]).
  UMNK88_1563 [oppA] group indirectly activates UMNK88_1378 [nagZ].
  UMNK88_483 [ampG] indirectly activates UMNK88_1378 [nagZ].
  UMNK88_2764 [ompC] activates beta-Lactam antibiotics.
  ampC/UMNK88_5090 [ampC] inhibits beta-Lactam antibiotics.

Genes
  UMNK88_1082: Porin protein OmpF [K09476]
  UMNK88_2764: outer membrane protein OmpC [K09475]
  UMNK88_483: muropeptide transporter protein AmpG [K08218]
  UMNK88_1378: beta-hexosaminidase NagZ [K01207; EC 3.2.1.52]
  UMNK88_5090: beta-lactamase [K01467; EC 3.5.2.6]
  UMNK88_1563: oligopeptide transporter subunit OppA [K15580]
  UMNK88_1667: periplasmic murein peptide-binding protein [K15580]
  UMNK88_1564: oligopeptide transport system permease protein OppB [K15581]
  UMNK88_1565: oligopeptide transport system permease protein OppC [K15582]
  UMNK88_1566: oligopeptide transport ATP-binding protein OppD [K15583]
  UMNK88_1567: oligopeptide transport ATP-binding protein OppF [K10823]
  acrA (UMNK88_516): multidrug efflux system protein AcrA [K03585]
  acrB (UMNK88_515): multidrug efflux system protein AcrB [K18138]
  UMNK88_3788: conserved hypothetical protein [K12340]
  UMNK88_4162: penicillin-binding protein 1A [K05366; EC 2.4.99.28, 3.4.16.4]
  mrdA (UMNK88_671): penicillin-binding protein MrdA [K05515; EC 3.4.16.4]
  UMNK88_84: cell division protein FtsL [K03587; EC 3.4.16.4]
  ampC (pUMNK88_79): beta-lactamase protein AmpC [K19096; EC 3.5.2.6]
